Aminosugar metabolism in Lactobacillus curvatus CRL 705
Subsystem of AGORA 1.03 Lactobacillus curvatus CRL 705, a genome-scale metabolic model of Lactobacillus curvatus CRL 705. It holds 10 reactions and 13 genes.

1. N-Acetylglucosamine-6-Phosphate Deacetylase (AGDC), EC 3.5.1.25
   N-acetyl-D-glucosamine 6-phosphate(2-) + H2O -> acetate + D-Glucosamine 6-phosphate  (cytosol)
   Genes: g.23895.CDS.1517

2. Glucosamine-6-Phosphate Deaminase (G6PDA), EC 3.5.99.6
   D-Glucosamine 6-phosphate + H2O -> D-Fructose 6-phosphate + Ammonium  (cytosol)
   Genes: g.23895.CDS.1117

3. Glutamine-Fructose-6-Phosphate Transaminase (GF6PTA), EC 2.6.1.16
   D-Fructose 6-phosphate + L-glutamine -> D-Glucosamine 6-phosphate + L-glutamate(1-)  (cytosol)
   Genes: g.23895.CDS.685

4. UDP-N-Acetylglucosamine Diphosphorylase (UAGDP), EC 2.7.7.23
   N-Acetyl-D-glucosamine 1-phosphate + H+ + UTP -> Diphosphate + UDP-N-acetyl-alpha-D-glucosamine(2-)  (cytosol)
   Genes: g.23895.CDS.761 and g.23895.CDS.761

5. UDP-N-acetylglucosamine 2-epimerase (UAG2E), EC 5.1.3.14
   UDP-N-acetyl-alpha-D-glucosamine(2-) <-> UDP-N-acetyl-D-mannosamine  (cytosol)
   Genes: g.23895.CDS.1669 or g.23895.CDS.1657

6. beta-1,4-N-acetylmannosaminyltransferase (UACMAMAT)
   UDP-N-acetyl-D-mannosamine + Undecaprenyl diphospho N-acetyl-glucosamine <-> N-Acetyl-beta-D-mannosaminyl-1,4-N-acetyl-D- glucosaminyldiphosphoundecaprenol + H+ + UDP  (cytosol)
   Genes: g.23895.CDS.1760

7. UDP-N-acetyl-D-glucosamine 2-epimerase (Hydrolysis) (UAG2EMA), EC 3.2.1.183, 5.1.3.14, 5.1.3.7
   H2O + UDP-N-acetyl-alpha-D-glucosamine(2-) <-> N-acetyl-D-mannosamine + H+ + UDP  (cytosol)
   Genes: g.23895.CDS.1657 or g.23895.CDS.1669

8. N-Acetyl-D-Mannosamine Kinase (AMANK), EC 2.7.1.60
   N-acetyl-D-mannosamine + ATP -> N-acetyl-D-mannosamine 6-phosphate(2-) + ADP + H+  (cytosol)
   Genes: g.23895.CDS.1655 or g.23895.CDS.88

9. UDP-N-Acetylglucosamine 4-Epimerase (UAG4E), EC 5.1.3.2, 5.1.3.7
   UDP-N-acetyl-alpha-D-glucosamine(2-) <-> UDP-N-acetyl-D-galactosamine(2-)  (cytosol)
   Genes: g.23895.CDS.1113 or g.23895.CDS.670

10. UDP-N-acetylglucosamine 1-carboxyvinyltransferase (EC 2.5.1.7) (UAGCVT_r)
   Phosphoenolpyruvate + UDP-N-acetyl-alpha-D-glucosamine(2-) <-> phosphate + UDP-N-acetyl-3-O-(1-carboxyvinyl)-D-glucosamine  (cytosol)
   Genes: g.23895.CDS.1075 or g.23895.CDS.1107